A KEGG organism pathway
Organism: Geobacillus sp. WCH70 (Prokaryotes > Bacteria > Bacilli > Geobacillus)
Genes are placed on KEGG's reference pathway by orthology. The organism may not use every step.

Reaction sequence 1:
Step 1: L-Aspartate => 4-Phospho-L-aspartate. ATP + L-Aspartate <=> ADP + 4-Phospho-L-aspartate (R00480, EC 2.7.2.4). Catalysed by aspartate kinase: GWCH70_1169, GWCH70_2609, GWCH70_3141.
Step 2: 4-Phospho-L-aspartate => L-Aspartate 4-semialdehyde. L-Aspartate 4-semialdehyde + Orthophosphate + NADP+ <=> 4-Phospho-L-aspartate + NADPH + H+ (R02291, EC 1.2.1.11). Catalysed by aspartate-semialdehyde dehydrogenase: GWCH70_1168.
Step 3: L-Aspartate 4-semialdehyde <=> L-Homoserine. L-Homoserine + NAD+ <=> L-Aspartate 4-semialdehyde + NADH + H+ (R01773, EC 1.1.1.3). Catalysed by homoserine dehydrogenase: GWCH70_2896. Alternatively: L-Homoserine + NADP+ <=> L-Aspartate 4-semialdehyde + NADPH + H+ (R01775, EC 1.1.1.3). Catalysed by homoserine dehydrogenase: GWCH70_2896.
Step 4: L-Homoserine => O-Phospho-L-homoserine. ATP + L-Homoserine <=> ADP + O-Phospho-L-homoserine (R01771, EC 2.7.1.39). Catalysed by homoserine kinase: GWCH70_2894.
Step 5: O-Phospho-L-homoserine => L-Threonine. O-Phospho-L-homoserine + H2O <=> L-Threonine + Orthophosphate (R01466, EC 4.2.3.1). Catalysed by threonine synthase: GWCH70_2895.

Reaction sequence 2:
Step 1: Glycine + Lipoylprotein <=> [Protein]-S8-aminomethyldihydrolipoyllysine + CO2 (R03425, EC 1.4.4.2). Catalysed by glycine cleavage system P protein (glycine dehydrogenase) subunit 1: GWCH70_2360; glycine cleavage system P protein (glycine dehydrogenase) subunit 2: GWCH70_2359.
Step 2: [Protein]-S8-aminomethyldihydrolipoyllysine + Tetrahydrofolate <=> Dihydrolipoylprotein + 5,10-Methylenetetrahydrofolate + Ammonia (R04125, EC 2.1.2.10). Catalysed by glycine cleavage system T protein (aminomethyltransferase): GWCH70_2361.
Step 3: Dihydrolipoylprotein => Lipoylprotein. Dihydrolipoylprotein + NAD+ <=> Lipoylprotein + NADH + H+ (R03815, EC 1.8.1.4). Catalysed by dihydrolipoyl dehydrogenase: GWCH70_0955, GWCH70_2306.
Step 4: From the substrate of step 2: Glycine + Tetrahydrofolate => Ammonia + 5,10-Methylenetetrahydrofolate. Glycine + Tetrahydrofolate + NAD+ <=> 5,10-Methylenetetrahydrofolate + Ammonia + CO2 + NADH + H+ (R01221, EC 1.4.1.27). Catalysed by glycine cleavage system P protein (glycine dehydrogenase) subunit 1: GWCH70_2360; glycine cleavage system P protein (glycine dehydrogenase) subunit 2: GWCH70_2359; dihydrolipoyl dehydrogenase: GWCH70_0955, GWCH70_2306; glycine cleavage system T protein (aminomethyltransferase): GWCH70_2361; glycine cleavage system H protein: GWCH70_2933.

Reaction sequence 3 (genes listed for only part of it):
Step 1: 3-Phospho-D-glycerate <=> 3-Phosphonooxypyruvate. 3-Phospho-D-glycerate + NAD+ <=> 3-Phosphonooxypyruvate + NADH + H+ (R01513, EC 1.1.1.95). Catalysed by D-3-phosphoglycerate dehydrogenase / 2-oxoglutarate reductase: GWCH70_2197.
Step 2: 3-Phosphonooxypyruvate <=> O-Phospho-L-serine. O-Phospho-L-serine + 2-Oxoglutarate <=> 3-Phosphonooxypyruvate + L-Glutamate (R04173, EC 2.6.1.52). Catalysed by phosphoserine aminotransferase: GWCH70_0638.
Step 3: O-Phospho-L-serine => L-Serine. Reaction R00582. No gene is listed for this step.

Further reactions:
Glycine <=> L-Serine. 5,10-Methylenetetrahydrofolate + Glycine + H2O <=> Tetrahydrofolate + L-Serine (R00945, EC 2.1.2.1). Catalysed by glycine hydroxymethyltransferase: GWCH70_3313.
L-Serine => Pyruvate. L-Serine <=> Pyruvate + Ammonia (R00220, EC 4.3.1.17, 4.3.1.19). Catalysed by L-serine dehydratase: GWCH70_1075, GWCH70_1076; threonine dehydratase: GWCH70_1584, GWCH70_1852.
L-Cystathionine <=> L-Cysteine. L-Cystathionine + H2O <=> L-Cysteine + Ammonia + 2-Oxobutanoate (R01001, EC 4.4.1.1). Catalysed by cystathionine gamma-lyase / homocysteine desulfhydrase: GWCH70_2474.
L-Threonine => 2-Oxobutanoate. L-Threonine <=> 2-Oxobutanoate + Ammonia (R00996, EC 4.3.1.19). Catalysed by threonine dehydratase: GWCH70_1584, GWCH70_1852.
L-Serine => Phosphatidylserine. CDP-diacylglycerol + L-Serine <=> CMP + Phosphatidylserine (R01800, EC 2.7.8.8). Catalysed by CDP-diacylglycerol---serine O-phosphatidyltransferase: GWCH70_2463.
L-Serine => L-Tryptophan. L-Serine + Indoleglycerol phosphate <=> L-Tryptophan + D-Glyceraldehyde 3-phosphate + H2O (R02722, EC 4.2.1.20). Catalysed by tryptophan synthase alpha chain: GWCH70_2138; tryptophan synthase beta chain: GWCH70_1440, GWCH70_2139.
D-Glycerate => 2-Phospho-D-glycerate. D-Glycerate + ATP <=> 2-Phospho-D-glycerate + ADP (R08572, EC 2.7.1.165). Catalysed by glycerate 2-kinase: GWCH70_3398.
2-Phospho-D-glycerate <=> 3-Phospho-D-glycerate (R01518, EC 5.4.2.11, 5.4.2.12). Catalysed by 2,3-bisphosphoglycerate-dependent phosphoglycerate mutase: GWCH70_1977; 2,3-bisphosphoglycerate-independent phosphoglycerate mutase: GWCH70_2959.

Compounds on the reference map, across all species:
CO2; Ammonia; Pyruvate; Glycine; Glyoxylate; L-Aspartate; L-Serine; L-Tryptophan; L-Cysteine; Tetrahydrofolate; 2-Oxobutanoate; Choline; 5,10-Methylenetetrahydrofolate; Hydroxypyruvate; L-Threonine; 3-Phospho-D-glycerate; Sarcosine; D-Glycerate; L-Homoserine; Creatine; 5-Aminolevulinate; L-Aspartate 4-semialdehyde; Methylglyoxal; Betaine aldehyde; Guanidinoacetate; 2-Phospho-D-glycerate; Betaine; D-Serine; 1,3-Diaminopropane; O-Phospho-L-serine; N,N-Dimethylglycine; O-Phospho-L-homoserine; [Protein]-S8-aminomethyldihydrolipoyllysine; Aminoacetone; Lipoylprotein; L-Cystathionine; Phosphatidylserine; Dihydrolipoylprotein; 4-Phospho-L-aspartate; (R)-1-Aminopropan-2-ol; 3-Phosphonooxypyruvate; L-2,4-Diaminobutanoate; L-2-Amino-3-oxobutanoic acid; L-Allothreonine; Ectoine; N(gamma)-Acetyldiaminobutyrate; 5-Hydroxyectoine; N(alpha)-Acetyl-L-2,4-diaminobutyrate

This pathway is Glycine, serine and threonine metabolism - Geobacillus sp. WCH70.
KEGG pathway gwc00260
Class: Metabolism > Amino acid metabolism

Serine is derived from 3-phospho-D-glycerate, an intermediate of glycolysis, and glycine is derived from serine. Threonine is an essential amino acid, which animals cannot synthesize. In bacteria and plants, threonine is derived from aspartate.

Modules complete in this genome:
Threonine biosynthesis, aspartate => homoserine => threonine (M00018)
Glycine cleavage system (M00621)

Related pathways:
Glycolysis / Gluconeogenesis; Citrate cycle (TCA cycle); Purine metabolism; Alanine, aspartate and glutamate metabolism; Cysteine and methionine metabolism; Valine, leucine and isoleucine biosynthesis; Lysine biosynthesis; Arginine and proline metabolism; Cyanoamino acid metabolism; D-Amino acid metabolism; Glycerophospholipid metabolism; Pyruvate metabolism; Glyoxylate and dicarboxylate metabolism; Propanoate metabolism; Methane metabolism; Porphyrin metabolism; Sulfur metabolism
